Treponema_bryantii_NK4A124_[TrebryNK4A124_FD]-draft (thh32/MiMiC2): L-methionine degradation II
Organism: Treponema bryantii NK4A124
4 reactions and 2 genes.

1. L-methionine methanethiol-lyase (deaminating;2-oxobutanoate-forming), EC 4.4.1.11
   H2O + L-Methionine => NH3 + MTTL + 2-Oxobutyrate  (cytosol)
   Genes: scaffold00004_261144_259882 or scaffold00008_64523_63450

2. Selenomethionine methanethiol-lyase (deaminating), EC 4.4.1.1, 4.2.1.15
   H2O + Selenomethionine <=> NH3 + 2-Oxobutyrate + Methaneselenol  (cytosol)
   Genes: scaffold00004_261144_259882 or scaffold00008_64523_63450

3. L-methionine methanethiol-lyase, EC 4.4.1.11
   L-Methionine <=> MTTL + 2-Aminobut-2-enoate  (cytosol)
   Genes: scaffold00004_261144_259882 or scaffold00008_64523_63450

4. 2-Aminobut-2-enoate aminohydrolase (spontaneous), EC 4.4.1.1, 4.2.1.15
   H2O + 2-Aminobut-2-enoate => NH3 + 2-Oxobutyrate  (cytosol)
   Genes: scaffold00004_261144_259882 or scaffold00008_64523_63450

Genes: scaffold00004_261144_259882, scaffold00008_64523_63450